Folate biosynthesis in Amycolatopsis benzoatilytica AK 16/65
Subsystem of 1089544.3 (emmamglass/ProbioticsAndWomensHealth), a genome-scale metabolic model of Amycolatopsis benzoatilytica AK 16/65. It holds 17 reactions and 30 genes.
The model file names no subsystems; reactions are grouped by the subsystem or pathway that their identifiers have in BiGG, VMH, KEGG or MetaCyc, so a group may be only a fragment of its pathway.
The model names genes by KEGG entries, such as amyc:CU254_36370. These are probably homologs, not this organism's own genes.

reaction | equation | compartment | EC | gene rule | PMID
rxn00302_c: Gtp 8,9-Hydrolase | H2O + GTP → Formamidopyrimidine nucleoside triphosphate + H+ | cytosol | 3.5.4.16 | amyc:CU254_36370 or amyc:CU254_10350 or fgo:C4N16_02485 | -
rxn03419_c: Formamidopyrimidine Nucleoside Triphosphate Amidohydrolase | H2O + Formamidopyrimidine nucleoside triphosphate ⇌ 2,5-Diaminopyrimidine nucleoside triphosphate + Formate + H+ | cytosol | 3.5.4.16 | amyc:CU254_36370 or amyc:CU254_10350 or fgo:C4N16_02485 | -
rxn03421_c: 2,5-Diaminopyrimidine Nucleoside Triphosphate Mutase | 2,5-Diaminopyrimidine nucleoside triphosphate ⇌ 2,5-Diamino-6-(5'-triphosphoryl-3',4'-trihydroxy-2'-oxopentyl)- amino-4-oxopyrimidine | cytosol | 3.5.4.16 | amyc:CU254_36370 or amyc:CU254_10350 or fgo:C4N16_02485 | -
rxn03174_c: 2-Amino-4-Hydroxy-6-(Erythro-1,2,3-Trihydroxypropyl) Dihydropteridine Triphosphate Hydrolase | 2,5-Diamino-6-(5'-triphosphoryl-3',4'-trihydroxy-2'-oxopentyl)- amino-4-oxopyrimidine → 7,8-Dihydroneopterin 3'-triphosphate + H2O | cytosol | 3.5.4.16 | amyc:CU254_36370 or amyc:CU254_10350 or fgo:C4N16_02485 | -
rxn02986_c: 2-Amino-4-Hydroxy-6-(Erythro-1,2,3-Trihydroxypropyl) Dihydropteridine Triphosphate Lyase | 7,8-Dihydroneopterin 3'-triphosphate ⇌ Triphosphate + 6-Pyruvoyltetrahydropterin | cytosol | 4.2.3.12 | tni:TVNIR_1794 | -
rxn16806_c: 7,8-Dihydroneopterin 3'-Triphosphate Acetaldehyde-Lyase (6-Carboxy-5,6,7,8-Tetrahydropterin And Triphosphate-Forming) | H2O + 7,8-Dihydroneopterin 3'-triphosphate ⇌ 2-amino-4-oxo-3,4,5,6,7,8-hexahydropteridine-6-carboxylate + H+ + Acetaldehyde + Triphosphate | cytosol | 4.1.2.50 | tni:TVNIR_1794 | -
rxn02985_c: 6-Lactoyl-5,6,7,8-tetrahydropterin:NADP+ 2'-oxidoreductase | 6-Lactoyl-5,6,7,8-tetrahydropterin + NADP ⇌ 6-Pyruvoyltetrahydropterin + NADPH + H+ | cytosol | 1.1.1.153, 1.1.1.220 | noa:BKM31_30545 or hoh:Hoch_4302 or ccro:CMC5_043940 | -
rxn03167_c: 2-Amino-4-Hydroxy-6-(Erythro-1,2,3-Trihydroxypropyl) Dihydropteridine Triphosphate Phosphohydrolase (Alkaline Optimum) | 3 H2O + 7,8-Dihydroneopterin 3'-triphosphate → 3 Phosphate + 2 H+ + Dihydroneopterin | cytosol | 3.1.3.1 | bac:BamMC406_4384 or pmo:Pmob_1448 or amyc:CU254_26925 or llm:llmg_1854 or amyc:CU254_27200 or amyc:CU254_11590 | -
rxn30368_c: Dihydroneopterin Aldolase | Dihydroneopterin ⇌ Glycolaldehyde + 6-hydroxymethyl dihydropterin | cytosol | 4.1.2.25 | amyc:CU254_36360 | -
rxn30369_c: 2-Amino-4-hydroxy-6-hydroxymethyl-7,8-dihydropteridine:4- | ABEE + 6-hydroxymethyl dihydropterin ⇌ H2O + Dihydropteroate | cytosol | 2.5.1.15 | amyc:CU254_36365 or amyc:CU254_30655 | -
rxn19488_c: 7,8-dihydrofolate synthetase | Dihydropteroate + ATP + L-Glutamate → Dihydrofolate + ADP + Phosphate + H+ | cytosol | 6.3.2.12, 6.3.2.17 | amyc:CU254_26945 | -
rxn30396_c: 2-amino-4-hydroxy-6-hydroxymethyldihydropteridine diphosphokinase | ATP + 6-hydroxymethyl dihydropterin ⇌ AMP + 2 H+ + 2-Amino-4-hydroxy-6-hydroxymethyl-7-8-dihydropteridinediphosphate | cytosol | 2.7.6.3 | amyc:CU254_36355 | -
rxn30380_c: (2-amino-4-hydroxy-7,8-dihydropteridin-6-yl)methyl-diphosphate:4-aminobenzoate 2-amino-4-hydroxydihydropteridine-6-methenyltransferase | ABEE + 2-Amino-4-hydroxy-6-hydroxymethyl-7-8-dihydropteridinediphosphate → PPi + Dihydropteroate | cytosol | 2.5.1.15 | amyc:CU254_36365 or amyc:CU254_30655 | -
rxn03173_c: Dihydroneopterin triphosphate pyrophosphatase | H2O + 7,8-Dihydroneopterin 3'-triphosphate → Dihydroneopterin phosphate + PPi + H+ | cytosol | 3.6.1.-, 3.6.1.67 | rmg:Rhom172_0411 | -
rxn20499_c: Aminodeoxychorismate Synthase | L-Glutamine + Chorismate ⇌ ADC + L-Glutamate | cytosol | 2.6.1.85 | hco:LOKO_02855 or amyc:CU254_33920 or rha:RHA1_ro06665 or cig:E7741_03010 or amyc:CU254_39520 | -
rxn19071_c: Aminodeoxychorismate Lyase | ADC → Pyruvate + H+ + ABEE | cytosol | 4.1.3.38 | amyc:CU254_37560 | -
rxn24829_c: Molybdenum Cofactor Biosynthesis Protein 1 | H2O + GTP → 8-amino-2,12,12-trihydroxy-4,4a,5a,6,9,10,11,11a,12,12a-decahydro-[1,3,2]dioxaphosphinino[4',5':5,6]pyrano[3,2-g]pteridine 2-oxide + PPi + H+ | cytosol | 4.1.99.18 | noo:FE634_09980 or vga:BSQ33_13950 or mtuh:I917_06110 or amyc:CU254_35270 or plap:EAO79_04290 | -